2-Oxocarboxylic acid metabolism - Natrinema halophilum
KEGG pathway haly01210
Organism: Natrinema halophilum (Prokaryotes > Archaea > Methanobacteriota > Natrinema)
Genes are placed on KEGG's reference pathway by orthology. The organism may not use every step.
Class: Pathway map

2-Oxocarboxylic acids, also called 2-oxo acids and alpha-keto acids, are the most elementary set of metabolites that includes pyruvate (2-oxopropanoate), 2-oxobutanoate, oxaloacetate (2-oxosuccinate) and 2-oxoglutarate. This diagram illustrates the architecture of chain extension and modification reaction modules for 2-oxocarboxylic acids. The chain extension module RM001 is a tricarboxylic pathway where acetyl-CoA derived carbon is used to extend the chain length by one. The chain modification modules RM002 (including RM032) and RM033, together with a reductive amination step (RC00006 or RC00036), generate basic and branched-chain amino acids, respectively. The modification module RM030 is used in the biosynthesis of glucosinolates, a class of plant secondary metabolites, for conversion to oxime followed by addition of thio-glucose moiety. Furthermore, the chain extension from 2-oxoadipate to 2-oxosuberate is followed by coenzyme B biosynthesis in methonogenic archaea.

Valine/isoleucine biosynthesis, pyruvate => valine / 2-oxobutanoate => isoleucine (module M00019, complete in this genome)
(1) Pyruvate => (S)-2-Acetolactate. (S)-2-Acetolactate + CO2 <=> 2 Pyruvate (R00226, EC 2.2.1.6). Catalysed by acetolactate synthase I/II/III large subunit: ilvB (HYG82_08810), HYG82_18700; acetolactate synthase I/III small subunit: ilvN (HYG82_08815).
(2) (S)-2-Acetolactate <=> 3-Hydroxy-3-methyl-2-oxobutanoic acid (R05071, EC 1.1.1.86). Catalysed by ketol-acid reductoisomerase: ilvC (HYG82_08820).
(3) 3-Hydroxy-3-methyl-2-oxobutanoic acid => (R)-2,3-Dihydroxy-3-methylbutanoate. (R)-2,3-Dihydroxy-3-methylbutanoate + NADP+ <=> 3-Hydroxy-3-methyl-2-oxobutanoic acid + NADPH + H+ (R04440, EC 1.1.1.86). Catalysed by ketol-acid reductoisomerase: ilvC.
Alternative to steps 2-3: (S)-2-Acetolactate => (R)-2,3-Dihydroxy-3-methylbutanoate. (R)-2,3-Dihydroxy-3-methylbutanoate + NADP+ <=> (S)-2-Acetolactate + NADPH + H+ (R04439, EC 1.1.1.86). Catalysed by ketol-acid reductoisomerase: ilvC.
(4) (R)-2,3-Dihydroxy-3-methylbutanoate => 3-Methyl-2-oxobutanoic acid. (R)-2,3-Dihydroxy-3-methylbutanoate <=> 3-Methyl-2-oxobutanoic acid + H2O (R04441, EC 4.2.1.9). Catalysed by dihydroxy-acid dehydratase: ilvD (HYG82_05360).
(5) 3-Methyl-2-oxobutanoic acid <=> L-Valine. L-Valine + 2-Oxoglutarate <=> 3-Methyl-2-oxobutanoic acid + L-Glutamate (R01214, EC 2.6.1.42). Catalysed by branched-chain amino acid aminotransferase: HYG82_08280, HYG82_17075.
(6) New starting compound: 2-Oxobutanoate => (S)-2-Aceto-2-hydroxybutanoate. Pyruvate + 2-Oxobutanoate <=> (S)-2-Aceto-2-hydroxybutanoate + CO2 (R08648, EC 2.2.1.6). Catalysed by acetolactate synthase I/II/III large subunit: ilvB, HYG82_18700; acetolactate synthase I/III small subunit: ilvN.
(7) (S)-2-Aceto-2-hydroxybutanoate <=> (R)-3-Hydroxy-3-methyl-2-oxopentanoate (R05069, EC 1.1.1.86). Catalysed by ketol-acid reductoisomerase: ilvC.
(8) (R)-3-Hydroxy-3-methyl-2-oxopentanoate => (R)-2,3-Dihydroxy-3-methylpentanoate. (R)-2,3-Dihydroxy-3-methylpentanoate + NADP+ <=> (R)-3-Hydroxy-3-methyl-2-oxopentanoate + NADPH + H+ (R05068, EC 1.1.1.86). Catalysed by ketol-acid reductoisomerase: ilvC.
(9) (R)-2,3-Dihydroxy-3-methylpentanoate => (S)-3-Methyl-2-oxopentanoic acid. (R)-2,3-Dihydroxy-3-methylpentanoate <=> (S)-3-Methyl-2-oxopentanoic acid + H2O (R05070, EC 4.2.1.9). Catalysed by dihydroxy-acid dehydratase: ilvD.
(10) (S)-3-Methyl-2-oxopentanoic acid <=> L-Isoleucine. L-Isoleucine + 2-Oxoglutarate <=> (S)-3-Methyl-2-oxopentanoic acid + L-Glutamate (R02199, EC 2.6.1.42). Catalysed by branched-chain amino acid aminotransferase: HYG82_08280, HYG82_17075.

Citrate cycle, first carbon oxidation, oxaloacetate => 2-oxoglutarate (module M00010, complete in this genome)
(1) Oxaloacetate + Acetyl-CoA => Citrate. Citrate + CoA <=> Acetyl-CoA + H2O + Oxaloacetate (R00351, EC 2.3.3.1, 2.3.3.5). Catalysed by citrate synthase: HYG82_11120, HYG82_11125; 2-methylcitrate synthase: HYG82_09590.
(2) Citrate => Isocitrate. Citrate <=> cis-Aconitate + H2O (R01325, EC 4.2.1.3). Catalysed by aconitate hydratase A / 2-methylisocitrate dehydratase: acnA (HYG82_01220), HYG82_10655. Then: Isocitrate <=> cis-Aconitate + H2O (R01900, EC 4.2.1.3). Catalysed by aconitate hydratase A / 2-methylisocitrate dehydratase: acnA, HYG82_10655. Alternatively: Citrate <=> Isocitrate (R01324, EC 4.2.1.3). Catalysed by aconitate hydratase A / 2-methylisocitrate dehydratase: acnA, HYG82_10655.
(3) Isocitrate => 2-Oxoglutarate. Isocitrate + NADP+ <=> Oxalosuccinate + NADPH + H+ (R01899, EC 1.1.1.42). Catalysed by isocitrate dehydrogenase: icd (HYG82_17825). Then: Oxalosuccinate <=> 2-Oxoglutarate + CO2 (R00268, EC 1.1.1.42). Catalysed by isocitrate dehydrogenase: icd. Alternatively: Isocitrate + NADP+ <=> 2-Oxoglutarate + CO2 + NADPH + H+ (R00267, EC 1.1.1.42). Catalysed by isocitrate dehydrogenase: icd.

Ornithine biosynthesis, mediated by LysW, glutamate => ornithine (module M00763, complete in this genome)
(1) L-Glutamate => LysW-L-glutamate. L-Glutamate + alpha-Aminoadipate carrier protein LysW + ATP <=> LysW-L-glutamate + ADP + Orthophosphate (R10929, EC 6.3.2.60). Catalysed by glutamate---[amino group carrier protein] ligase: lysX (HYG82_14935).
(2) LysW-L-glutamate => LysW-L-glutamyl 5-phosphate. LysW-L-glutamate + ATP <=> LysW-L-glutamyl 5-phosphate + ADP (R10930, EC 2.7.2.19). Catalysed by [amino group carrier protein]-L-2-aminoadipate/L-glutamate 6-kinase: HYG82_14945.
(3) LysW-L-glutamyl 5-phosphate => LysW-L-glutamate 5-semialdehyde. LysW-L-glutamyl 5-phosphate + NADPH + H+ <=> LysW-L-glutamate 5-semialdehyde + NADP+ + Orthophosphate (R10931, EC 1.2.1.106). Catalysed by [amino group carrier protein]-6-phospho-L-2-aminoadipate/5-phospho-L-glutamate reductase: argC (HYG82_14940).
(4) LysW-L-glutamate 5-semialdehyde => LysW-L-ornithine. LysW-L-glutamate 5-semialdehyde + L-Glutamate <=> LysW-L-ornithine + 2-Oxoglutarate (R10932, EC 2.6.1.-). Catalysed by [amino-group carrier protein]-gamma-(L-lysyl/L-ornithyl)-L-glutamate aminotransferase: HYG82_14950.
(5) LysW-L-ornithine => L-Ornithine. LysW-L-ornithine + H2O <=> L-Ornithine + alpha-Aminoadipate carrier protein LysW (R10933, EC 3.5.1.132). Catalysed by [amino group carrier protein]-lysine/ornithine hydrolase: HYG82_14955.

Isoleucine biosynthesis, pyruvate => 2-oxobutanoate (module M00535, complete in this genome)
(1) Pyruvate => (R)-2-Methylmalate. Acetyl-CoA + Pyruvate + H2O <=> (R)-2-Methylmalate + CoA (R07399, EC 2.3.3.21). Catalysed by (R)-citramalate synthase: HYG82_04455.
(2) (R)-2-Methylmalate => 2-Methylmaleate. (R)-2-Methylmalate <=> 2-Methylmaleate + H2O (R03896, EC 4.2.1.35). Catalysed by 3-isopropylmalate/(R)-2-methylmalate dehydratase large subunit: leuC (HYG82_08830); 3-isopropylmalate/(R)-2-methylmalate dehydratase small subunit: leuD (HYG82_08835).
(3) 2-Methylmaleate => D-erythro-3-Methylmalate. 2-Methylmaleate + H2O <=> D-erythro-3-Methylmalate (R03898, EC 4.2.1.35). Catalysed by 3-isopropylmalate/(R)-2-methylmalate dehydratase large subunit: leuC; 3-isopropylmalate/(R)-2-methylmalate dehydratase small subunit: leuD.
(4) D-erythro-3-Methylmalate => 2-Oxobutanoate. 2-Oxobutanoate + CO2 + NADH + H+ <=> D-erythro-3-Methylmalate + NAD+ (R00994, EC 1.1.1.85). Catalysed by 3-isopropylmalate dehydrogenase: HYG82_08845.

Leucine biosynthesis, 2-oxoisovalerate => 2-oxoisocaproate (module M00432, complete in this genome)
(1) 3-Methyl-2-oxobutanoic acid + Acetyl-CoA => alpha-Isopropylmalate. alpha-Isopropylmalate + CoA <=> Acetyl-CoA + 3-Methyl-2-oxobutanoic acid + H2O (R01213, EC 2.3.3.13). Catalysed by 2-isopropylmalate synthase: HYG82_08805.
(2) alpha-Isopropylmalate => (2R,3S)-3-Isopropylmalate. alpha-Isopropylmalate <=> 2-Isopropylmaleate + H2O (R03968, EC 4.2.1.33). Catalysed by 3-isopropylmalate/(R)-2-methylmalate dehydratase large subunit: leuC; 3-isopropylmalate/(R)-2-methylmalate dehydratase small subunit: leuD. Then: (2R,3S)-3-Isopropylmalate <=> 2-Isopropylmaleate + H2O (R04001, EC 4.2.1.33). Catalysed by 3-isopropylmalate/(R)-2-methylmalate dehydratase large subunit: leuC; 3-isopropylmalate/(R)-2-methylmalate dehydratase small subunit: leuD.
(3) (2R,3S)-3-Isopropylmalate => 4-Methyl-2-oxopentanoate. (2R,3S)-3-Isopropylmalate + NAD+ <=> (2S)-2-Isopropyl-3-oxosuccinate + NADH + H+ (R04426, EC 1.1.1.85). Catalysed by 3-isopropylmalate dehydrogenase: HYG82_08845. Then: 4-Methyl-2-oxopentanoate + CO2 <=> (2S)-2-Isopropyl-3-oxosuccinate (R01652). Non-enzymatic.

Lysine biosynthesis, mediated by LysW, 2-aminoadipate => lysine (module M00031, partly present)
(1) L-2-Aminoadipate => LysW-gamma-L-alpha-aminoadipate. Reaction R09775. No gene is listed for this step.
(2) LysW-gamma-L-alpha-aminoadipate => LysW-gamma-L-alpha-aminoadipyl 6-phosphate. LysW-gamma-L-alpha-aminoadipate + ATP <=> LysW-gamma-L-alpha-aminoadipyl 6-phosphate + ADP (R09776, EC 2.7.2.17). Catalysed by [amino group carrier protein]-L-2-aminoadipate/L-glutamate 6-kinase: HYG82_14945.
(3) LysW-gamma-L-alpha-aminoadipyl 6-phosphate => LysW-gamma-L-alpha-aminoadipate 6-semialdehyde. LysW-gamma-L-alpha-aminoadipyl 6-phosphate + NADPH + H+ <=> LysW-gamma-L-alpha-aminoadipate 6-semialdehyde + NADP+ + Orthophosphate (R09777, EC 1.2.1.103). Catalysed by [amino group carrier protein]-6-phospho-L-2-aminoadipate/5-phospho-L-glutamate reductase: argC.
(4) LysW-gamma-L-alpha-aminoadipate 6-semialdehyde => LysW-gamma-L-lysine. LysW-gamma-L-alpha-aminoadipate 6-semialdehyde + L-Glutamate <=> LysW-gamma-L-lysine + 2-Oxoglutarate (R09778, EC 2.6.1.118). Catalysed by [amino-group carrier protein]-gamma-(L-lysyl/L-ornithyl)-L-glutamate aminotransferase: HYG82_14950.
(5) LysW-gamma-L-lysine => L-Lysine. LysW-gamma-L-lysine + H2O <=> L-Lysine + alpha-Aminoadipate carrier protein LysW (R09779, EC 3.5.1.130). Catalysed by [amino group carrier protein]-lysine/ornithine hydrolase: HYG82_14955.

Ectoine biosynthesis, aspartate => ectoine (module M00033, partly present)
(1) L-Aspartate => 4-Phospho-L-aspartate. ATP + L-Aspartate <=> ADP + 4-Phospho-L-aspartate (R00480, EC 2.7.2.4). Catalysed by aspartate kinase: HYG82_13375.
(2) 4-Phospho-L-aspartate => L-Aspartate 4-semialdehyde. L-Aspartate 4-semialdehyde + Orthophosphate + NADP+ <=> 4-Phospho-L-aspartate + NADPH + H+ (R02291, EC 1.2.1.11). Catalysed by aspartate-semialdehyde dehydrogenase: asd (HYG82_02345).
(3) L-Aspartate 4-semialdehyde => L-2,4-Diaminobutanoate. L-Glutamate + L-Aspartate 4-semialdehyde <=> 2-Oxoglutarate + L-2,4-Diaminobutanoate (R06977, EC 2.6.1.76). Catalysed by diaminobutyrate-2-oxoglutarate transaminase: HYG82_09870, HYG82_14435.
(4) L-2,4-Diaminobutanoate => N(gamma)-Acetyldiaminobutyrate. Reaction R06978. No gene is listed for this step.
(5) N(gamma)-Acetyldiaminobutyrate => Ectoine. Reaction R06979. No gene is listed for this step.

Further reactions
N-Acetylornithine => L-Ornithine. N-Acetylornithine + H2O <=> Acetate + L-Ornithine (R00669, EC 3.5.1.16). Catalysed by acetylornithine deacetylase: HYG82_06390, HYG82_11950.
Links 2-Oxoglutarate + L-Phenylalanine and L-Glutamate + Phenylpyruvate. L-Phenylalanine + 2-Oxoglutarate <=> Phenylpyruvate + L-Glutamate (R00694, EC 2.6.1.1). Catalysed by aspartate aminotransferase: HYG82_05520, HYG82_18845.
Links 2-Oxoglutarate + L-Tyrosine and L-Glutamate + 3-(4-Hydroxyphenyl)pyruvate. L-Tyrosine + 2-Oxoglutarate <=> 3-(4-Hydroxyphenyl)pyruvate + L-Glutamate (R00734, EC 2.6.1.1). Catalysed by aspartate aminotransferase: HYG82_05520, HYG82_18845.
2-Oxoglutarate => Succinyl-CoA. 2 Reduced ferredoxin + Succinyl-CoA + CO2 + 2 H+ <=> 2 Oxidized ferredoxin + 2-Oxoglutarate + CoA (R01197, EC 1.2.7.11, 1.2.7.3). Catalysed by 2-oxoglutarate/2-oxoacid ferredoxin oxidoreductase subunit alpha: HYG82_05540; 2-oxoglutarate/2-oxoacid ferredoxin oxidoreductase subunit beta: HYG82_05535.
2-Oxoglutarate => Succinyl-CoA. 2-Oxoglutarate + CoA + NAD+ <=> Succinyl-CoA + CO2 + NADH + H+ (R08549, EC 1.2.1.105). Catalysed by dihydrolipoyl dehydrogenase: HYG82_12285.
2-Oxoadipate => Glutaryl-CoA. 2-Oxoadipate + CoA + NAD+ <=> Glutaryl-CoA + CO2 + NADH + H+ (R01933, EC 1.2.1.-). Catalysed by dihydrolipoyl dehydrogenase: HYG82_12285.
Pyruvate => Acetyl-CoA. Pyruvate + CoA + NAD+ <=> Acetyl-CoA + CO2 + NADH + H+ (R00209, EC 1.2.1.104). Catalysed by pyruvate dehydrogenase E1 component subunit alpha: pdhA (HYG82_11515), pdhA (HYG82_12300); pyruvate dehydrogenase E1 component subunit beta: HYG82_12295; dihydrolipoyl dehydrogenase: HYG82_12285; pyruvate dehydrogenase E2 component (dihydrolipoyllysine-residue acetyltransferase): HYG82_12290.
Pyruvate => Acetyl-CoA. 2 Reduced ferredoxin + Acetyl-CoA + CO2 + 2 H+ <=> 2 Oxidized ferredoxin + Pyruvate + CoA (R01196, EC 1.2.7.1, 1.2.7.11). Catalysed by pyruvate ferredoxin oxidoreductase alpha subunit: HYG82_00540; pyruvate ferredoxin oxidoreductase beta subunit: HYG82_00545; 2-oxoglutarate/2-oxoacid ferredoxin oxidoreductase subunit alpha: HYG82_05540; 2-oxoglutarate/2-oxoacid ferredoxin oxidoreductase subunit beta: HYG82_05535.
3-Methyl-2-oxobutanoic acid => 2-Methylpropanoyl-CoA. 3-Methyl-2-oxobutanoic acid + CoA + NAD+ <=> 2-Methylpropanoyl-CoA + CO2 + NADH + H+ (R01210, EC 1.2.1.25). Catalysed by dihydrolipoyl dehydrogenase: HYG82_12285.
2-Oxobutanoate => Propanoyl-CoA. 2 Oxidized ferredoxin + 2-Oxobutanoate + CoA <=> 2 Reduced ferredoxin + Propanoyl-CoA + CO2 + 2 H+ (R01199, EC 1.2.7.1). Catalysed by pyruvate ferredoxin oxidoreductase alpha subunit: HYG82_00540; pyruvate ferredoxin oxidoreductase beta subunit: HYG82_00545.
2-Oxobutanoate <=> (S)-2-Aminobutanoate. (S)-2-Aminobutanoate + 2-Oxoglutarate <=> 2-Oxobutanoate + L-Glutamate (R10991, EC 2.6.1.42). Catalysed by branched-chain amino acid aminotransferase: HYG82_08280, HYG82_17075.
(S)-3-Methyl-2-oxopentanoic acid => (S)-2-Methylbutanoyl-CoA. (S)-3-Methyl-2-oxopentanoic acid + CoA + NAD+ <=> (S)-2-Methylbutanoyl-CoA + CO2 + NADH + H+ (R03171, EC 1.2.1.25). Catalysed by dihydrolipoyl dehydrogenase: HYG82_12285.
Oxaloacetate <=> L-Aspartate. L-Aspartate + 2-Oxoglutarate <=> Oxaloacetate + L-Glutamate (R00355, EC 2.6.1.1). Catalysed by aspartate aminotransferase: HYG82_05520, HYG82_18845.
alpha-Isopropylmalate => (2R,3S)-3-Isopropylmalate. (2R,3S)-3-Isopropylmalate <=> alpha-Isopropylmalate (R10170, EC 4.2.1.33). Catalysed by 3-isopropylmalate/(R)-2-methylmalate dehydratase large subunit: leuC; 3-isopropylmalate/(R)-2-methylmalate dehydratase small subunit: leuD.
(2R,3S)-3-Isopropylmalate => 4-Methyl-2-oxopentanoate. (2R,3S)-3-Isopropylmalate + NAD+ <=> 4-Methyl-2-oxopentanoate + CO2 + NADH + H+ (R10052, EC 1.1.1.85). Catalysed by 3-isopropylmalate dehydrogenase: HYG82_08845.
4-Methyl-2-oxopentanoate <=> L-Leucine. L-Leucine + 2-Oxoglutarate <=> 4-Methyl-2-oxopentanoate + L-Glutamate (R01090, EC 2.6.1.42). Catalysed by branched-chain amino acid aminotransferase: HYG82_08280, HYG82_17075.
4-Methyl-2-oxopentanoate => 3-Methylbutanoyl-CoA. 4-Methyl-2-oxopentanoate + CoA + NAD+ <=> 3-Methylbutanoyl-CoA + CO2 + NADH + H+ (R01651, EC 1.2.1.25). Catalysed by dihydrolipoyl dehydrogenase: HYG82_12285.
L-Alanine <=> Pyruvate. L-Alanine + Glyoxylate <=> Pyruvate + Glycine (R00369, EC 2.6.1.44). Catalysed by alanine-glyoxylate transaminase / serine-glyoxylate transaminase / serine-pyruvate transaminase: HYG82_02205.
2-(2'-Methylthio)ethylmalic acid <=> 3-(2'-Methylthio)ethylmalic acid (R08620, EC 4.2.1.170). Catalysed by 3-isopropylmalate/(R)-2-methylmalate dehydratase large subunit: leuC.
Links 2-Oxo-5-methylthiopentanoic acid and Homomethionine. 2-Oxo-5-methylthiopentanoic acid + L-Amino acid <=> Homomethionine + 2-Oxo acid (R08622, EC 2.6.1.-). Catalysed by branched-chain amino acid aminotransferase: HYG82_08280, HYG82_17075.
2-(3'-Methylthio)propylmalic acid <=> 3-(3'-Methylthio)propylmalic acid (R08624, EC 4.2.1.170). Catalysed by 3-isopropylmalate/(R)-2-methylmalate dehydratase large subunit: leuC.
Links 2-Oxo-6-methylthiohexanoic acid and Dihomomethionine. 2-Oxo-6-methylthiohexanoic acid + L-Amino acid <=> Dihomomethionine + 2-Oxo acid (R08626, EC 2.6.1.-). Catalysed by branched-chain amino acid aminotransferase: HYG82_08280, HYG82_17075.
2-(4'-Methylthio)butylmalic acid <=> 3-(4'-Methylthio)butylmalic acid (R08628, EC 4.2.1.170). Catalysed by 3-isopropylmalate/(R)-2-methylmalate dehydratase large subunit: leuC.
2-(5'-Methylthio)pentylmalic acid <=> 3-(5'-Methylthio)pentylmalic acid (R08634, EC 4.2.1.170). Catalysed by 3-isopropylmalate/(R)-2-methylmalate dehydratase large subunit: leuC.
2-(6'-Methylthio)hexylmalic acid <=> 3-(6'-Methylthio)hexylmalic acid (R08641, EC 4.2.1.170). Catalysed by 3-isopropylmalate/(R)-2-methylmalate dehydratase large subunit: leuC.
2-(7'-Methylthio)heptylmalic acid <=> 3-(7'-Methylthio)heptylmalic acid (R08645, EC 4.2.1.170). Catalysed by 3-isopropylmalate/(R)-2-methylmalate dehydratase large subunit: leuC.

Modules complete in this genome
Valine/isoleucine biosynthesis, pyruvate => valine / 2-oxobutanoate => isoleucine (M00019)
Citrate cycle, first carbon oxidation, oxaloacetate => 2-oxoglutarate (M00010)
Citrate cycle, second carbon oxidation, 2-oxoglutarate => oxaloacetate (M00011)
Ornithine biosynthesis, mediated by LysW, glutamate => ornithine (M00763)
Isoleucine biosynthesis, pyruvate => 2-oxobutanoate (M00535)
Leucine biosynthesis, 2-oxoisovalerate => 2-oxoisocaproate (M00432)
Pyruvate oxidation, pyruvate => acetyl-CoA (M00307)
